Path2Models BMID000000142139: Glutathione metabolism
Organism: Cronobacter sakazakii SP291
17 reactions and 19 genes.
The model assigns no subsystems; reactions are grouped by the KEGG pathway of their KEGG reaction, so a group may be only a fragment of its pathway. Arrows are two-way because the pipeline did not curate directions.

1. D-glucose-6-phosphate:NADP+ 1-oxidoreductase (MNXR2456_i), EC 1.1.1.49
   H(+) + 6-O-phosphono-D-glucono-1,5-lactone + NADPH ⇌ NADP(+) + beta-D-glucose 6-phosphate(2-)  (intracellular)
   Genes: CSSP291_06805

2. 6-phospho-D-gluconate:NADP+ 2-oxidoreductase (decarboxylating) (MNXR2793_i), EC 1.1.1.-, 1.1.1.44
   CO(2) + D-ribulose 5-phosphate(2-) + NADPH ⇌ 6-phosphonatooxy-D-gluconate + NADP(+)  (intracellular)
   Genes: CSSP291_05660

3. Isocitrate:NADP+ oxidoreductase (decarboxylating) (MNXR31729_i), EC 1.1.1.42
   CO(2) + 2-oxoglutarate + NADPH ⇌ NADP(+) + isocitrate(3-)  (intracellular)
   Genes: CSSP291_10450

4. glutathione:NADP+ oxidoreductase (MNXR2826_i), EC 1.6.4.2, 1.8.1.7
   H(+) + glutathione disulfide(2-) + NADPH ⇌ NADP(+) + 2 glutathione  (intracellular)
   Genes: CSSP291_19570

5. glutathione:hydrogen-peroxide oxidoreductase (MNXR2828_i), EC 1.11.1.9
   hydrogen peroxide + 2 glutathione ⇌ glutathione disulfide(2-) + 2 H2O  (intracellular)
   Genes: CSSP291_10045

6. gamma-L-glutamyl-L-cysteine:glycine ligase (ADP-forming) (MNXR2832_i), EC 6.3.2.3
   H(+) + glutathione + ADP + phosphate ⇌ glycine + ATP + L-gamma-glutamyl-L-cysteinate(1-)  (intracellular)
   Genes: CSSP291_02030

7. L-glutamate:L-cysteine gamma-ligase (ADP-forming) (MNXR32879_i), EC 6.3.2.2
   H(+) + L-gamma-glutamyl-L-cysteinate(1-) + ADP + phosphate ⇌ ATP + L-cysteine zwitterion + L-glutamate  (intracellular)
   Genes: CSSP291_02900

8. L-cysteinylglycine dipeptidase (MNXR718_i), EC 3.4.11.1, 3.4.11.2, 3.4.11.23, 3.4.13.-, 3.4.13.18, 3.4.13.3
   H2O + L-cysteinylglycine ⇌ glycine + L-cysteine zwitterion  (intracellular)
   Genes: CSSP291_11230 or CSSP291_16085 or CSSP291_03590 or CSSP291_14425

9. R04951 (MNXR15854_i), EC 3.4.11.1, 3.4.11.2, 3.4.11.23, 3.4.13.-
   H2O + R-S-Cysteinylglycine ⇌ S-alkyl-L-cysteine + glycine  (intracellular)
   Genes: CSSP291_11230 or CSSP291_16085 or CSSP291_03590 or CSSP291_14425

10. (5-Glutamyl)-peptide:amino-acid 5-glutamyltransferase (MNXR48635_i), EC 2.3.2.2
   H2O + R-S-Glutathione ⇌ H(+) + R-S-Cysteinylglycine + L-glutamate  (intracellular)
   Genes: CSSP291_19790

11. glutathione gamma-glutamylaminopeptidase (MNXR31648_i), EC 2.3.2.2, 3.4.11.4, 3.4.19.13
   H2O + glutathione ⇌ L-cysteinylglycine + L-glutamate  (intracellular)
   Genes: CSSP291_19790

12. glutathione:L-amino-acid 5-glutamyltransferase (MNXR54737_i), EC 2.3.2.2
   H(+) + an L-amino acid + glutathione ⇌ 5-L-glutamyl amino acid + L-cysteinylglycine  (intracellular)
   Genes: CSSP291_19790

13. RX:glutathione R-transferase (MNXR51629_i), EC 2.5.1.18
   hexyl group + R-S-Glutathione ⇌ glutathione + RX  (intracellular)
   Genes: CSSP291_00525 or CSSP291_04635 or CSSP291_09485 or CSSP291_20938

14. L-ornithine carboxy-lyase (putrescine-forming) (MNXR3986_i), EC 4.1.1.17
   H(+) + L-ornithinium(1+) ⇌ putrescine + CO(2)  (intracellular)
   Genes: CSSP291_01415 or CSSP291_12515

15. S-adenosylmethioninamine:putrescine 3-aminopropyltransferase (MNXR4892_i), EC 2.5.1.16
   H(+) + spermidine(3+) + 5'-S-methyl-5'-thioadenosine ⇌ putrescine + S-adenosylmethioninaminium  (intracellular)
   Genes: CSSP291_14860

16. S-adenosylmethioninamine:spermidine 3-aminopropyltransferase (MNXR4895_i), EC 2.5.1.16, 2.5.1.22
   H(+) + 5'-S-methyl-5'-thioadenosine + spermine(4+) ⇌ spermidine(3+) + S-adenosylmethioninaminium  (intracellular)
   Genes: CSSP291_14860

17. S-adenosylmethioninamine:cadaverine 3-aminopropyltransferase (MNXR60752_i), EC 2.5.1.16
   H(+) + 5'-S-methyl-5'-thioadenosine + aminopropylcadaverine ⇌ S-adenosylmethioninaminium + cadaverine  (intracellular)
   Genes: CSSP291_14860